Path2Models BMID000000141738: Reactions with no subsystem (part 3 of 7)
Organism: Xanthomonas axonopodis pv. citri (strain 306)
903 reactions and 656 genes.

- H(+) + UDP-2,3-bis(3-hydroxytetradecanoyl)-D-glucosamine(2-) + holo-[acyl-carrier protein] <=> UDP-3-O-[(3R)-3-hydroxytetradecanoyl]-D-glucosamine(1-) + an (3R)-3-hydroxymyristoyl-[acp] in the intracellular. MNXR38093_i (EC 2.3.1.191), encoded by MetaCyc_GH55_1411_MONOMER.
- H2O + a trans tetradec-2-enoyl-[acp] <=> an (3R)-3-hydroxymyristoyl-[acp] in the intracellular. MNXR23879_i (EC 4.2.1.59), encoded by MetaCyc_GH55_1410_MONOMER or MetaCyc_GH55_4096_MONOMER.
- UDP-N-acetyl-alpha-D-glucosamine(2-) + an (3R)-3-hydroxymyristoyl-[acp] <=> UDP-3-O-[(3R)-3-hydroxytetradecanoyl]-N-acetyl-alpha-D-glucosamine + holo-[acyl-carrier protein] in the intracellular. MNXR38095_i (EC 2.3.1.129), encoded by MetaCyc_GH55_1409_MONOMER.
- H2O + a stearoyl-[acp] <=> H(+) + stearate + holo-[acyl-carrier protein] in the intracellular. MNXR63775_i (EC 3.1.2.14), no gene assigned.
- a 1,2-diacylglycerol-3-phosphate + holo-[acyl-carrier protein] <=> 1-acyl-sn-glycerol 3-phosphate + acyl-[acyl-carrier protein] in the intracellular. acyl-ACP:1-acyl-sn-glycerol-3-phosphate 2-O-acyltransferase (EC 2.3.1.51), no gene assigned.
- sn-glycerol 3-phosphate(2-) + acyl-[acyl-carrier protein] <=> 1-acyl-sn-glycerol 3-phosphate + holo-[acyl-carrier protein] in the intracellular. acyl-ACP:sn-glycerol-3-phosphate 1-O-acyltransferase (EC 2.3.1.15), encoded by MetaCyc_GH55_4270_MONOMER.
- a stearoyl-[acp] + CoA <=> stearoyl-CoA(4-) + holo-[acyl-carrier protein] in the intracellular. RXN3O-5304, encoded by MetaCyc_GH55_4096_MONOMER or MetaCyc_GH55_881_MONOMER.
- H(+) + a pimelyl-[acp] + L-alanine zwitterion <=> 8-amino-7-oxononanoic acid zwitterion + CO(2) + holo-[acyl-carrier protein] in the intracellular. MNXR37414_i (EC 2.3.1.47), encoded by MetaCyc_GH55_387_MONOMER.
- a cis-delta17-C36:1-[acp] + a malonyl-[acp] <=> a cis-delta19-3-oxo-C38:1-[acp] + CO(2) + holo-[acyl-carrier protein] in the intracellular. MNXR64009_i (EC 2.3.1.41), encoded by MetaCyc_GH55_233_MONOMER or MetaCyc_GH55_1123_MONOMER or MetaCyc_GH55_1129_MONOMER or MetaCyc_GH55_4086_MONOMER.
- H(+) + a cis-delta19-3-oxo-C38:1-[acp] + NADPH <=> a cis-delta19-3-hydroxyC38:1-[acp] + NADP(+) in the intracellular. MNXR64012_i (EC 1.1.1.100), encoded by MetaCyc_GH55_433_MONOMER or MetaCyc_GH55_1963_MONOMER.
- H(+) + a cis,cis-delta13,31-3-oxo-C50:2-[acp] + NADPH <=> a cis,cis-delta13,31-3-hydroxy C50:2-[acp] + NADP(+) in the intracellular. MNXR64011_i (EC 1.1.1.100), encoded by MetaCyc_GH55_433_MONOMER or MetaCyc_GH55_1963_MONOMER or MetaCyc_GH55_1127_MONOMER or MetaCyc_GH55_3486_MONOMER.
- NADPH + a 3-oxo-behenoyl-[acp] <=> NADP(+) + a (R)-3-hydroxybehenoyl-[acp] in the intracellular. MNXR24442_i (EC 1.1.1.100), encoded by MetaCyc_GH55_433_MONOMER or MetaCyc_GH55_1963_MONOMER or MetaCyc_GH55_1127_MONOMER or MetaCyc_GH55_3486_MONOMER.
- H2O + a trans-docos-2-enoyl-[acp] <=> a (R)-3-hydroxybehenoyl-[acp] in the intracellular. MNXR24505_i (EC 4.2.1.-), no gene assigned.
- a stearoyl-[acp] + NADP(+) <=> a trans-octadec-2-enoyl-[acp] + NADPH + H(+) in the intracellular. RXN3O-5293, encoded by MetaCyc_GH55_881_MONOMER.
- H(+) + NADH(2-) + a trans-octadec-2-enoyl-[acp] <=> a stearoyl-[acp] + NAD(+) in the intracellular. MNXR23934_i (EC 1.3.1.9), no gene assigned.
- H(+) + NADH(2-) + 3-oxodecanoyl-CoA <=> (S)-3-hydroxydecanoyl-CoA + NAD(+) in the intracellular. MNXR62610_i (EC 1.1.1.35), encoded by MetaCyc_GH55_1318_MONOMER or MetaCyc_GH55_1850_MONOMER or MetaCyc_GH55_2013_MONOMER.
- phytol + NAD(+) <=> phytenal: C20H38O + NADH(2-) + H(+) in the intracellular. RXN66-478, encoded by MetaCyc_GH55_31_MONOMER or MetaCyc_GH55_201_MONOMER or MetaCyc_GH55_652_MONOMER or MetaCyc_GH55_734_MONOMER or MetaCyc_GH55_2826_MONOMER or MetaCyc_GH55_2896_MONOMER.
- H(+) + NADH(2-) + 3-[(3aS,4S,5R,7aS)-5-hydroxy-7a-methyl-1-oxo-octahydro-1H-inden-4-yl]-3-oxopropanoyl-CoA <=> NAD(+) + 3-[(3aS,4S,5R,7aS)-5-hydroxy-7a-methyl-1-oxo-octahydro-1H-inden-4-yl]-3-hydroxypropanoyl-CoA in the intracellular. MNXR22345_i (EC 1.1.1.35), encoded by MetaCyc_GH55_1318_MONOMER or MetaCyc_GH55_1850_MONOMER or MetaCyc_GH55_2013_MONOMER.
- H2O + (2E)-3-[(3aS,4S,5R,7aS)-5-hydroxy-7a-methyl-1-oxo-octahydro-1H-inden-4-yl]prop-2-enoyl-CoA <=> 3-[(3aS,4S,5R,7aS)-5-hydroxy-7a-methyl-1-oxo-octahydro-1H-inden-4-yl]-3-hydroxypropanoyl-CoA in the intracellular. MNXR22344_i (EC 4.2.1.-), no gene assigned.
- H(+) + NADH(2-) + 3-methylbutanal <=> isoamylol + NAD(+) in the intracellular. 3-Methylbutanol:NAD(P) oxidoreductase (EC 1.1.1.1, 1.1.1.265), encoded by MetaCyc_GH55_31_MONOMER or MetaCyc_GH55_201_MONOMER or MetaCyc_GH55_652_MONOMER or MetaCyc_GH55_734_MONOMER or MetaCyc_GH55_2826_MONOMER or MetaCyc_GH55_2896_MONOMER.
- H(+) + NADH(2-) + 3-indoleglycolaldehyde <=> NAD(+) + indole-3-glycol in the intracellular. MNXR22689_i (EC 1.1.1.1), encoded by MetaCyc_GH55_31_MONOMER or MetaCyc_GH55_201_MONOMER or MetaCyc_GH55_652_MONOMER or MetaCyc_GH55_734_MONOMER or MetaCyc_GH55_2826_MONOMER or MetaCyc_GH55_2896_MONOMER.
- H(+) + NADH(2-) + isobutyraldehyde <=> isobutanol + NAD(+) in the intracellular. MNXR22890_i (EC 1.1.1.1), encoded by MetaCyc_GH55_31_MONOMER or MetaCyc_GH55_201_MONOMER or MetaCyc_GH55_652_MONOMER or MetaCyc_GH55_734_MONOMER or MetaCyc_GH55_2826_MONOMER or MetaCyc_GH55_2896_MONOMER.
- H(+) + NADH(2-) + 3,24-dioxocholest-4-en-26-oyl-CoA <=> NAD(+) + 24-hydroxy-3-oxocholest-4-en-26-oyl-CoA in the intracellular. MNXR22320_i (EC 1.1.1.35), encoded by MetaCyc_GH55_1318_MONOMER or MetaCyc_GH55_1850_MONOMER or MetaCyc_GH55_2013_MONOMER.
- H(+) + NADH(2-) + 2-methylbutanal <=> 2-methylbutan-1-ol + NAD(+) in the intracellular. MNXR22908_i (EC 1.1.1.1), encoded by MetaCyc_GH55_31_MONOMER or MetaCyc_GH55_201_MONOMER or MetaCyc_GH55_652_MONOMER or MetaCyc_GH55_734_MONOMER or MetaCyc_GH55_2826_MONOMER or MetaCyc_GH55_2896_MONOMER.
- H(+) + NADH(2-) + (5-hydroxyindol-3-yl)acetaldehyde <=> NAD(+) + 5-hydroxytryptophol in the intracellular. MNXR21032_i (EC 1.1.1.1), encoded by MetaCyc_GH55_31_MONOMER or MetaCyc_GH55_201_MONOMER or MetaCyc_GH55_652_MONOMER or MetaCyc_GH55_734_MONOMER or MetaCyc_GH55_2826_MONOMER or MetaCyc_GH55_2896_MONOMER.
- H(+) + 5-hydroxytryptophol sulfate + adenosine 3',5'-bisphosphate <=> 3'-phosphoadenosine-5'-phosphosulfate + 5-hydroxytryptophol in the intracellular. MNXR21033_i (EC 2.8.2.1), encoded by MetaCyc_GH55_63_MONOMER.
- phenol + 3'-phosphoadenosine-5'-phosphosulfate <=> aryl sulfate + adenosine 3',5'-bisphosphate in the intracellular. 3'-Phosphoadenylylsulfate:phenol sulfotransferase (EC 2.8.2.1), encoded by XAC0802 or MetaCyc_GH55_63_MONOMER.
- aryl sulfate + phenol <=> aryl sulfate + phenol in the intracellular. Arylsulfate:phenol sulfotransferase (EC 2.8.2.22), encoded by MetaCyc_GH55_63_MONOMER.
- H(+) + choline sulfate + adenosine 3',5'-bisphosphate <=> 3'-phosphoadenosine-5'-phosphosulfate + choline in the intracellular. 3'-phosphoadenylyl-sulfate:choline sulfotransferase (EC 2.8.2.6), encoded by XAC0802.
- H(+) + adenosine 3',5'-bisphosphate + benzenamine sulfate(1-) <=> 3'-phosphoadenosine-5'-phosphosulfate + aniline in the intracellular. 3'-Phosphoadenylyl-sulfate:benzenamine N-sulfotransferase (EC 2.8.2.3), encoded by XAC0802.
- H(+) + N-acetyl-serotonin sulfate + adenosine 3',5'-bisphosphate <=> 3'-phosphoadenosine-5'-phosphosulfate + N-acetylserotonin in the intracellular. MNXR62276_i (EC 2.8.2.1), encoded by MetaCyc_GH55_63_MONOMER.
- H(+) + dopamine 3-O-sulfate + adenosine 3',5'-bisphosphate <=> dopamine + 3'-phosphoadenosine-5'-phosphosulfate in the intracellular. MNXR1767_i (EC 2.8.2.1), encoded by MetaCyc_GH55_63_MONOMER.
- H(+) + adenosine 3',5'-bisphosphate + thyroxine sulfate(1-) <=> 3'-phosphoadenosine-5'-phosphosulfate + thyroxine in the intracellular. MNXR20941_i (EC 2.8.2.1), encoded by MetaCyc_GH55_63_MONOMER.
- H(+) + serotonin O-sulfate + adenosine 3',5'-bisphosphate <=> serotonin + 3'-phosphoadenosine-5'-phosphosulfate in the intracellular. MNXR21030_i (EC 2.8.2.1), encoded by MetaCyc_GH55_63_MONOMER.
- H(+) + 6-sulfatoxymelatonin + adenosine 3',5'-bisphosphate <=> 3'-phosphoadenosine-5'-phosphosulfate + 6-hydroxymelatonin in the intracellular. MNXR62275_i (EC 2.8.2.1), encoded by MetaCyc_GH55_63_MONOMER.
- H(+) + adenosine 3',5'-bisphosphate + triiodothyronine sulfate <=> 3,3',5-triiodo-L-thyronine + 3'-phosphoadenosine-5'-phosphosulfate in the intracellular. MNXR5132_i (EC 2.8.2.1), encoded by MetaCyc_GH55_63_MONOMER.
- 2 H(+) + NADH(2-) + FAD <=> H(+) + FADH2 + NAD(+) in the intracellular. FADH2:NAD+ oxidoreductase (EC 1.5.1.37, 1.5.1.45), no gene assigned.
- H(+) + NADH(2-) + D-glucono-1,4-lactone <=> beta-D-galactose + NAD(+) in the intracellular. MNXR61952_i (EC 1.1.1.48), encoded by MetaCyc_GH55_797_MONOMER.
- H(+) + 3-keto-beta-D-galactose + NADPH <=> beta-D-galactose + NADP(+) in the intracellular. MNXR27149_i (EC 1.1.1.-), no gene assigned.
- H2O + alpha-lactose <=> beta-D-glucose + beta-D-galactose in the intracellular. MNXR61892_i (EC 3.2.1.108, 3.2.1.23), encoded by MetaCyc_GH55_1308_MONOMER or MetaCyc_GH55_3078_MONOMER or MetaCyc_GH55_3084_MONOMER or MetaCyc_GH55_4250_MONOMER.
- beta-D-glucose + alpha-maltoheptaose <=> alpha-maltohexaose + beta-maltose in the intracellular. MNXR39733_i, encoded by MetaCyc_GH55_428_MONOMER.
- linear maltodextrin + alpha-D-glucose <=> linear maltodextrin + beta-maltose in the intracellular. MNXR62566_i (EC 2.4.1.25), encoded by MetaCyc_GH55_428_MONOMER.
- linear maltodextrin + phosphate <=> linear maltodextrin + alpha-D-glucose 1-phosphate(2-) in the intracellular. 1,4-alpha-D-Glucan:orthophosphate alpha-D-glucosyltransferase (EC 2.4.1.1), encoded by MetaCyc_GH55_2975_MONOMER.
- linear maltodextrin <=> a maltooligosyl-trehalose in the intracellular. MNXR61837_i (EC 5.4.99.15), encoded by MetaCyc_GH55_429_MONOMER.
- alpha,alpha-trehalose + linear maltodextrin <=> a maltooligosyl-trehalose in the intracellular. MNXR61690_i (EC 3.2.1.141), encoded by MetaCyc_GH55_154_MONOMER or MetaCyc_GH55_427_MONOMER or MetaCyc_GH55_798_MONOMER.
- H2O + glycogen <=> linear maltodextrin in the intracellular. MNXR63227_i (EC 3.2.1.68), encoded by MetaCyc_GH55_431_MONOMER.
- starch + H2O <=> D-glucopyranose + linear maltodextrin + beta-maltose in the intracellular. MNXR62565_i (EC 3.2.1.-), encoded by MetaCyc_GH55_154_MONOMER or MetaCyc_GH55_798_MONOMER.
- beta-D-glucose + alpha-maltotetraose <=> alpha-maltotriose + beta-maltose in the intracellular. MNXR39730_i (EC 2.4.1.25), encoded by MetaCyc_GH55_428_MONOMER.
- starch + H2O <=> glucose + beta-maltose in the intracellular. MNXR61672_i (EC 3.2.1.1), encoded by MetaCyc_GH55_154_MONOMER or MetaCyc_GH55_798_MONOMER.
- alpha,alpha-trehalose <=> beta-maltose in the intracellular. MNXR36980_i (EC 5.4.99.16), encoded by MetaCyc_GH55_155_MONOMER.
- H2O + alpha-maltotriose <=> beta-maltose + alpha-D-glucose in the intracellular. MNXR39720_i (EC 3.2.1.20), encoded by MetaCyc_GH55_2599_MONOMER or MetaCyc_GH55_2602_MONOMER or MetaCyc_GH55_3313_MONOMER.
- a long-linear glucan + alpha-D-glucose <=> a short glucan in the intracellular. MNXR22483_i (EC 2.4.1.25), encoded by MetaCyc_GH55_428_MONOMER.
- H2O + a long-linear glucan <=> a short glucan in the intracellular. MNXR22480_i (EC 3.2.1.1), encoded by MetaCyc_GH55_154_MONOMER or MetaCyc_GH55_798_MONOMER.
- H2O + alpha-D-glucose <=> alpha-maltohexaose + alpha-D-glucose in the intracellular. MNXR61734_i (EC 3.2.1.1, 3.2.1.98), encoded by MetaCyc_GH55_154_MONOMER or MetaCyc_GH55_798_MONOMER.
- H2O + alpha-D-glucose <=> alpha-maltopentaose + alpha-D-glucose in the intracellular. MNXR61869_i (EC 3.2.1.1), encoded by MetaCyc_GH55_154_MONOMER or MetaCyc_GH55_798_MONOMER.
- alpha,alpha-trehalose + phosphate <=> alpha-D-glucose 1-phosphate(2-) + alpha-D-glucose in the intracellular. alpha,alpha-trehalose:phosphate alpha-D-glucosyltransferase (EC 2.4.1.231), encoded by MetaCyc_GH55_155_MONOMER.
- cyclomaltodextrin <=> alpha-D-glucose in the intracellular. MNXR61550_i (EC 2.4.1.19), encoded by MetaCyc_GH55_2596_MONOMER.
- H2O + alpha-maltose <=> 2 alpha-D-glucose in the intracellular. MNXR14493_i (EC 3.2.1.107, 3.2.1.20, 3.2.1.22, 3.2.1.48, 3.2.1.84), encoded by MetaCyc_GH55_2599_MONOMER or MetaCyc_GH55_2602_MONOMER or MetaCyc_GH55_3313_MONOMER.
- H2O + alpha-D-glucose <=> alpha-D-glucose + alpha-D-glucose in the intracellular. MNXR62020_i (EC 3.2.1.20), encoded by MetaCyc_GH55_2599_MONOMER or MetaCyc_GH55_2602_MONOMER or MetaCyc_GH55_3313_MONOMER.
- beta-D-glucose + alpha-D-glucose <=> alpha,alpha-trehalose + H2O in the intracellular. MNXR13851_i (EC 3.2.1.28), encoded by MetaCyc_GH55_604_MONOMER.
- H(+) + UDP + alpha,alpha-trehalose <=> D-glucopyranose + UDP-D-glucose(2-) in the intracellular. MNXR63785_i, encoded by MetaCyc_GH55_155_MONOMER.
- alpha-maltotriose + glucan <=> D-glucopyranose + glucan in the intracellular. MNXR62592_i (EC 2.4.1.25), encoded by MetaCyc_GH55_428_MONOMER.
- D-glucopyranose <=> keto-D-fructose in the intracellular. MNXR61962_i (EC 5.3.1.5), encoded by MetaCyc_GH55_1776_MONOMER or MetaCyc_GH55_4225_MONOMER.
- H(+) + ADP + beta-D-fructofuranose 6-phosphate(2-) <=> keto-D-fructose + ATP in the intracellular. MNXR37417_i (EC 2.7.1.4), encoded by MetaCyc_GH55_1557_MONOMER.
- beta-D-glucose + keto-D-fructose <=> D-glucono-1,5-lactone + D-glucitol in the intracellular. MNXR19200_i (EC 1.1.99.28), encoded by MetaCyc_GH55_888_MONOMER.
- H(+) + NADH(2-) + keto-D-fructose <=> D-mannitol + NAD(+) in the intracellular. MNXR20535_i (EC 1.1.1.67), encoded by MetaCyc_GH55_4232_MONOMER.
- H(+) + NADH(2-) + D-mannopyranose <=> D-mannitol + NAD(+) in the intracellular. mannitol:NAD+ 1-oxidoreductase (EC 1.1.1.255), encoded by MetaCyc_GH55_4232_MONOMER.
- 5,6,7,8-tetrahydrobiopterin + NAD(+) <=> H(+) + NADH(2-) + 7,8-dihydrobiopterin in the intracellular. MNXR37719_i (EC 1.5.1.-), no gene assigned.
- 4a-hydroxytetrahydrobiopterin <=> H2O + 7,8-dihydrobiopterin in the intracellular. MNXR37718_i (EC 4.2.1.96), encoded by MetaCyc_GH55_2116_MONOMER.
- H(+) + NADH(2-) + oxalatosuccinate(3-) <=> D-threo-isocitrate(3-) + NAD(+) in the intracellular. MNXR5767_i (EC 1.1.1.-, 1.1.1.41), encoded by MetaCyc_GH55_3835_MONOMER.
- H2O + cis-aconitate(3-) <=> D-threo-isocitrate(3-) in the intracellular. MNXR444_i (EC 4.2.1.3), encoded by MetaCyc_GH55_1139_MONOMER or MetaCyc_GH55_1882_MONOMER or MetaCyc_GH55_1885_MONOMER.
- citrate <=> D-threo-isocitrate(3-) in the intracellular. RXN-14047, encoded by MetaCyc_GH55_1139_MONOMER or MetaCyc_GH55_1882_MONOMER or MetaCyc_GH55_1885_MONOMER.
- H(+) + oxalatosuccinate(3-) + NADPH <=> D-threo-isocitrate(3-) + NADP(+) in the intracellular. MNXR5632_i (EC 1.1.1.-, 1.1.1.42), encoded by MetaCyc_GH55_3835_MONOMER.
- H(+) + a cis,cis-delta9,21-3-oxo-C40:2-[acp] + NADPH <=> a cis,cis-delta9,21-3-hydroxyC40:2-[acp] + NADP(+) in the intracellular. MNXR64037_i (EC 1.1.1.100), encoded by MetaCyc_GH55_433_MONOMER or MetaCyc_GH55_1963_MONOMER or MetaCyc_GH55_1127_MONOMER or MetaCyc_GH55_3486_MONOMER.
- H(+) + NADPH + a 3-oxo-decanoyl-[acp] <=> NADP(+) + an (R)-3-hydroxydecanoyl-[acp] in the intracellular. MNXR23871_i (EC 1.1.1.100), encoded by MetaCyc_GH55_433_MONOMER or MetaCyc_GH55_1963_MONOMER or MetaCyc_GH55_4096_MONOMER.
- H2O + a trans-Δ2-decenoyl-[acp] <=> an (R)-3-hydroxydecanoyl-[acp] in the intracellular. MNXR20342_i (EC 4.2.1.59), encoded by MetaCyc_GH55_4096_MONOMER.
- H(+) + NADPH + a trans hexadecenoyl-[acp] <=> a palmitoyl-[acp] + NADP(+) in the intracellular. MNXR23883_i (EC 1.3.1.39), encoded by MetaCyc_GH55_881_MONOMER.
- H(+) + a palmitoyl-[acp] + malonyl-CoA <=> a 3-oxo-stearoyl-[acp] + CoA + CO(2) in the intracellular. MNXR63788_i (EC 2.3.1.41), encoded by MetaCyc_GH55_3625_MONOMER or MetaCyc_GH55_233_MONOMER or MetaCyc_GH55_1123_MONOMER or MetaCyc_GH55_1129_MONOMER or MetaCyc_GH55_4086_MONOMER.
- H(+) + 3-methyl-2-oxobutanoate <=> CO(2) + isobutyraldehyde in the intracellular. MNXR22886_i (EC 4.1.1.72), no gene assigned.
- H(+) + glycine + succinyl-CoA <=> CoA + CO(2) + 5-aminolevulinate in the intracellular. MNXR61836_i (EC 2.3.1.37), encoded by MetaCyc_GH55_1016_MONOMER.
- 2-Hydroxymuconate semialdehyde + CO(2) <=> H(+) + H(+) + 2-hydroxy-5-carboxymuconate-6-semialdehyde in the intracellular. MNXR62231_i, no gene assigned.
- H(+) + 2-hydroxy-5-carboxymuconate-6-semialdehyde <=> 3,4-dihydroxybenzoate + dioxygen in the intracellular. MNXR21085_i, no gene assigned.
- H(+) + H2O + (3,4-dihydroxyphenyl)acetate + FAD <=> H(+) + FADH2 + dioxygen + 4-hydroxyphenylacetate in the intracellular. MNXR63548_i (EC 1.14.14.9), encoded by MetaCyc_GH55_396_MONOMER.
- 2 H2O + 4 ferricytochrome c <=> 4 a reduced c-type cytochrome + dioxygen in the intracellular. MNXR61914_i (EC 1.9.3.1), encoded by MetaCyc_GH55_3884_MONOMER or MetaCyc_GH55_3887_MONOMER or MetaCyc_GH55_3888_MONOMER.
- H2O + 2 ferricytochrome c + hydroxylamine <=> 5 H(+) + nitrite + 2 a reduced c-type cytochrome in the intracellular. MNXR61976_i (EC 1.7.2.-), no gene assigned.
- a reduced c-type cytochrome + an oxidized cytochrome c554 <=> a reduced cytochrome c554 + ferricytochrome c in the intracellular. MNXR63084_i, no gene assigned.
- H(+) + a reduced c-type cytochrome + oxidized polyvinyl alcohol <=> ferricytochrome c + poly(vinyl alcohol) polymer in the intracellular. MNXR62352_i (EC 1.1.2.6), encoded by MetaCyc_GH55_4199_MONOMER.
- (S)-lactate + 2 ferricytochrome c <=> 2 a reduced c-type cytochrome + pyruvate in the intracellular. MNXR61999_i (EC 1.1.2.3), encoded by MetaCyc_GH55_133_MONOMER.
- pyruvate + 2-Hydroxyethyl-ThPP <=> H(+) + 2-acetyllactate + Thiamine diphosphate in the intracellular. 2-Acetolactate pyruvate-lyase (carboxylating) (EC 2.2.1.6), encoded by XAC3452 or XAC3453.
- H(+) + 2-acetyllactate + an oxidized electron acceptor <=> CO(2) + butane-2,3-dione + AH2 in the intracellular. MNXR63289_i, no gene assigned.
- AH2 + 3'-ketolactose <=> an oxidized electron acceptor + alpha-lactose in the intracellular. MNXR62003_i (EC 1.1.99.13), no gene assigned.
- 2 H2O + linoleate + an oxidized electron acceptor <=> AH2 + oleate + dioxygen in the intracellular. MNXR58323_i (EC 1.14.19.-, 1.14.19.6), encoded by MetaCyc_GH55_180_MONOMER.
- H(+) + NADH(2-) + an oxidized electron acceptor <=> AH2 + NAD(+) in the intracellular. NADH:acceptor oxidoreductase (EC 1.6.99.3, 1.6.99.5), encoded by MetaCyc_GH55_2172_MONOMER or MetaCyc_GH55_2693_MONOMER or MetaCyc_GH55_3822_MONOMER.
- AH2 + (2E)-3-[(3aS,4S,5R,7aS)-5-hydroxy-7a-methyl-1-oxo-octahydro-1H-inden-4-yl]prop-2-enoyl-CoA <=> 5-hydroxy-3-[(3aS,4S,5R,7aS)-7a-methyl-1,5-dioxo-octahydro-1H-inden-4-yl]propanoyl-CoA + an oxidized electron acceptor in the intracellular. MNXR62680_i (EC 1.3.99.-), no gene assigned.
- H(+) + NADPH + 3-[(3aS,4S,7aS)-7a-methyl-1,5-dioxo-octahydro-1H-inden-4-yl]propanoyl-CoA <=> 5-hydroxy-3-[(3aS,4S,5R,7aS)-7a-methyl-1,5-dioxo-octahydro-1H-inden-4-yl]propanoyl-CoA + NADP(+) in the intracellular. MNXR22342_i (EC 1.1.1.145), no gene assigned.
- H(+) + a cis,cis-delta17,35-3-oxo-C54:2-[acp] + NADPH <=> a cis,cis-delta17,35-3-hydroxyC54:2-[acp] + NADP(+) in the intracellular. MNXR64025_i (EC 1.1.1.100), encoded by MetaCyc_GH55_433_MONOMER or MetaCyc_GH55_1963_MONOMER or MetaCyc_GH55_1127_MONOMER or MetaCyc_GH55_3486_MONOMER.
- H(+) + a cis,cis-delta5,17-3-oxo-C36:2-[acp] + NADPH <=> a cis,cis-delta5,17-3-hydroxyC36:2[acp] + NADP(+) in the intracellular. MNXR64058_i (EC 1.1.1.100), encoded by MetaCyc_GH55_433_MONOMER or MetaCyc_GH55_1963_MONOMER or MetaCyc_GH55_1127_MONOMER or MetaCyc_GH55_3486_MONOMER.
- H(+) + a cis,cis-delta11,23-3-oxo-C42:2-[acp] + NADPH <=> a cis,cis-delta11,23-3-hydroxyC42:2-[acp] + NADP(+) in the intracellular. MNXR64075_i (EC 1.1.1.100), encoded by MetaCyc_GH55_433_MONOMER or MetaCyc_GH55_1963_MONOMER or MetaCyc_GH55_1127_MONOMER or MetaCyc_GH55_3486_MONOMER.
- H(+) + NADPH + an acetoacetyl-[acp] <=> NADP(+) + a (R)-3-hydroxybutanoyl-[acp] in the intracellular. MNXR23861_i (EC 1.1.1.100), encoded by MetaCyc_GH55_433_MONOMER or MetaCyc_GH55_1963_MONOMER or MetaCyc_GH55_4096_MONOMER or MetaCyc_GH55_881_MONOMER or MetaCyc_GH55_1127_MONOMER or MetaCyc_GH55_3486_MONOMER.
- H2O + a crotonyl-[acp] <=> a (R)-3-hydroxybutanoyl-[acp] in the intracellular. MNXR20006_i (EC 4.2.1.59), encoded by MetaCyc_GH55_881_MONOMER.
- H(+) + NADPH + 3-oxo-eicosatrienoyl-CoA <=> NADP(+) + 3-hydroxy-eicosatrienoyl-CoA in the intracellular. MNXR62733_i (EC 1.1.1.100), encoded by MetaCyc_GH55_433_MONOMER or MetaCyc_GH55_1963_MONOMER or MetaCyc_GH55_1127_MONOMER or MetaCyc_GH55_3486_MONOMER.
- H(+) + a 3-oxo-cis-Δ9-hexadecenoyl-[acp] + NADPH <=> a 3R-hydroxy cis Δ9-hexadecenoyl-[acp] + NADP(+) in the intracellular. MNXR20969_i (EC 1.1.1.100), encoded by MetaCyc_GH55_433_MONOMER or MetaCyc_GH55_1963_MONOMER.
- a 3R-hydroxy cis Δ9-hexadecenoyl-[acp] <=> a trans-Δ3-cis-Δ9-hexadecenoyl-[acp] + H2O in the intracellular. MNXR20970_i (EC 4.2.1.59), no gene assigned.
- H(+) + NADPH + a 3-oxo-docosapentaenoyl [acp] <=> NADP(+) + 3R-hydroxy-docosapentaenoyl [acp] in the intracellular. MNXR62742_i (EC 1.1.1.100), encoded by MetaCyc_GH55_433_MONOMER or MetaCyc_GH55_1963_MONOMER or MetaCyc_GH55_4096_MONOMER.
- H(+) + a cis,cis-delta7,25-3-oxo-C44:2-[acp] + NADPH <=> a cis,cis-delta7,25-3-hydroxyC44:2-[acp] + NADP(+) in the intracellular. MNXR64056_i (EC 1.1.1.100), encoded by MetaCyc_GH55_433_MONOMER or MetaCyc_GH55_1963_MONOMER or MetaCyc_GH55_1127_MONOMER or MetaCyc_GH55_3486_MONOMER.
- H(+) + a cis-delta5-3-oxo-C24:1-[acp] + NADPH <=> a cis-delta5-3-hydroxyC24:1-[acp] + NADP(+) in the intracellular. MNXR64080_i (EC 1.1.1.100), encoded by MetaCyc_GH55_433_MONOMER or MetaCyc_GH55_1963_MONOMER.
- H(+) + a cis,cis-delta15,33-3-oxo-C52:2-[acp] + NADPH <=> a cis,cis-delta15,33-3-hydroxy C52:2-[acp] + NADP(+) in the intracellular. MNXR64017_i (EC 1.1.1.100), encoded by MetaCyc_GH55_433_MONOMER or MetaCyc_GH55_1963_MONOMER or MetaCyc_GH55_1127_MONOMER or MetaCyc_GH55_3486_MONOMER.
- H(+) + a cis,cis-delta5,23-3-oxo-C42:2-[acp] + NADPH <=> a cis,cis-delta5,23-3-hydroxyC42:2-[acp] + NADP(+) in the intracellular. MNXR64024_i (EC 1.1.1.100), encoded by MetaCyc_GH55_433_MONOMER or MetaCyc_GH55_1963_MONOMER or MetaCyc_GH55_1127_MONOMER or MetaCyc_GH55_3486_MONOMER.
- (4S)-4-hydroxy-2,3,4,5-tetrahydro-(2S)-dipicolinate + NADPH + H(+) <=> (S)-2,3,4,5-tetrahydrodipicolinate(2-) + NADP(+) + H2O in the intracellular. RXN-14014, encoded by MetaCyc_GH55_1860_MONOMER.
- H(+) + a cis,cis-delta19,31-3-oxo-C50:2-[acp] + NADPH <=> a cis,cis-delta19,31-3-hydroxyC50:2-[acp] + NADP(+) in the intracellular. MNXR64091_i (EC 1.1.1.100), encoded by MetaCyc_GH55_433_MONOMER or MetaCyc_GH55_1963_MONOMER or MetaCyc_GH55_1127_MONOMER or MetaCyc_GH55_3486_MONOMER.
- H(+) + a 3-oxo-pimelyl-[acp] methyl ester + NADPH <=> a 3R-hydroxypimelyl-[acp] methyl ester + NADP(+) in the intracellular. MNXR21510_i (EC 1.1.1.100), encoded by MetaCyc_GH55_433_MONOMER or MetaCyc_GH55_1963_MONOMER.
- a 3R-hydroxypimelyl-[acp] methyl ester <=> an enoylpimelyl-[acp] methyl ester + H2O in the intracellular. MNXR21511_i (EC 4.2.1.59), no gene assigned.
- H(+) + an enoylpimelyl-[acp] methyl ester + NADPH <=> a pimelyl-[acp] methyl ester + NADP(+) in the intracellular. MNXR21512_i (EC 1.3.1.10), no gene assigned.
- H(+) + a pimelyl-[acp] + methanol <=> a pimelyl-[acp] methyl ester + H2O in the intracellular. MNXR21513_i (EC 3.1.1.85), no gene assigned.
- H(+) + a cis,cis-delta7,19-3-oxo-C38:2-[acp] + NADPH <=> a cis,cis-delta7,19-3-hydroxyC38:2-[acp] + NADP(+) in the intracellular. MNXR64040_i (EC 1.1.1.100), encoded by MetaCyc_GH55_433_MONOMER or MetaCyc_GH55_1963_MONOMER or MetaCyc_GH55_1127_MONOMER or MetaCyc_GH55_3486_MONOMER.
- H(+) + a cis,cis-delta21,39-3-oxo-C58:2-[acp] + NADPH <=> a cis,cis-delta21,39-3-hydroxyC58:2-[acp] + NADP(+) in the intracellular. MNXR64074_i (EC 1.1.1.100), encoded by MetaCyc_GH55_433_MONOMER or MetaCyc_GH55_1963_MONOMER or MetaCyc_GH55_1127_MONOMER or MetaCyc_GH55_3486_MONOMER.
- H(+) + a cis,cis-delta11,29-3-oxo-C48:2-[acp] + NADPH <=> a cis,cis-delta11,29-3-hydroxy C48:2-[acp] + NADP(+) in the intracellular. MNXR64085_i (EC 1.1.1.100), encoded by MetaCyc_GH55_433_MONOMER or MetaCyc_GH55_1963_MONOMER or MetaCyc_GH55_1127_MONOMER or MetaCyc_GH55_3486_MONOMER.
- H(+) + a 3-oxo-cis-Δ7-tetradecenoyl-[acp] + NADPH <=> a 3R-hydroxy cis Δ7-tetradecenoyl-[acp] + NADP(+) in the intracellular. MNXR20965_i (EC 1.1.1.100), encoded by MetaCyc_GH55_433_MONOMER or MetaCyc_GH55_1963_MONOMER or MetaCyc_GH55_1127_MONOMER or MetaCyc_GH55_3486_MONOMER.
- a 3R-hydroxy cis Δ7-tetradecenoyl-[acp] <=> a trans-Δ3-cis-Δ7-tetradecenoyl-[acp] + H2O in the intracellular. MNXR20966_i (EC 4.2.1.59), no gene assigned.
- H(+) + a 3-oxo-cis-vaccenoyl-[acp] + NADPH <=> a (R)-3-hydroxy-cis-vaccenoyl-[acp] + NADP(+) in the intracellular. MNXR23892_i (EC 1.1.1.100), encoded by MetaCyc_GH55_433_MONOMER or MetaCyc_GH55_1963_MONOMER.
- a (R)-3-hydroxy-cis-vaccenoyl-[acp] <=> a cis-vaccen-2-enoyl-[acp] + H2O in the intracellular. MNXR23893_i (EC 4.2.1.59), no gene assigned.
- H(+) + a cis,cis-delta13,25-3-oxo-C44:2-[acp] + NADPH <=> a cis,cis-delta13,25-3-hydroxyC44:2-[acp] + NADP(+) in the intracellular. MNXR64031_i (EC 1.1.1.100), encoded by MetaCyc_GH55_433_MONOMER or MetaCyc_GH55_1963_MONOMER or MetaCyc_GH55_1127_MONOMER or MetaCyc_GH55_3486_MONOMER.
- H(+) + a cis-delta11-3-oxo-C30:1-[acp] + NADPH <=> a cis-delta11-3-hydroxyC30:1-[acp] + NADP(+) in the intracellular. MNXR64021_i (EC 1.1.1.100), encoded by MetaCyc_GH55_433_MONOMER or MetaCyc_GH55_1963_MONOMER.
- H(+) + a cis,cis-delta17,29-3-oxo-C48:2-[acp] + NADPH <=> a cis,cis-delta17,29-3-hydroxyC48:2-[acp] + NADP(+) in the intracellular. MNXR64079_i (EC 1.1.1.100), encoded by MetaCyc_GH55_433_MONOMER or MetaCyc_GH55_1963_MONOMER or MetaCyc_GH55_1127_MONOMER or MetaCyc_GH55_3486_MONOMER.
- H(+) + H(+) + apo-4'-lycopenoate + NADPH <=> apo-4'-lycopenal + H2O + NADP(+) in the intracellular. MNXR62516_i (EC 1.2.1.-), encoded by MetaCyc_GH55_882_MONOMER or MetaCyc_GH55_1808_MONOMER or MetaCyc_GH55_4238_MONOMER.
- 5,6,7,8-tetrahydrobiopterin + 2 NADP(+) <=> 2 H(+) + biopterin + 2 NADPH in the intracellular. 5,6,7,8-Tetrahydrobiopterin:NADP+ oxidoreductase (EC 1.5.1.33), encoded by MetaCyc_GH55_687_MONOMER.
- H(+) + (S)-2-hydroxy-2-ethyl-3-oxobutanoate + NADPH <=> (2R,3R)-2,3-dihydroxy-3-methylpentanoate + NADP(+) in the intracellular. MNXR3146_i (EC 1.1.1.86), encoded by MetaCyc_GH55_3451_MONOMER.
- H(+) + NADPH + succinyl-CoA <=> CoA + 4-oxobutanoate + NADP(+) in the intracellular. MNXR63636_i (EC 1.2.1.76), encoded by MetaCyc_GH55_2469_MONOMER.
- glycolaldehyde + H(+) + NADPH <=> ethylene glycol + NADP(+) in the intracellular. RXN-14023, encoded by MetaCyc_GH55_882_MONOMER or MetaCyc_GH55_1808_MONOMER or MetaCyc_GH55_4238_MONOMER.
- H(+) + 3-oxo-fatty acyl-CoA(4-) + NADPH <=> NADP(+) + a (3R)-3-hydroxyacyl-CoA in the intracellular. MNXR62894_i (EC 1.1.1.36), encoded by MetaCyc_GH55_2401_MONOMER.